AGORA2 Staphylococcus epidermidis NIHLM070: Cell wall biosynthesis
Organism: Staphylococcus epidermidis NIHLM070
78 reactions and 33 genes.

- N-Acetyl-beta-D-mannosaminyl-1,4-N-acetyl-D- glucosaminyldiphosphoundecaprenol + 45 CDPglycerol ⇌ 45 CMP + 45 H+ + Prenol-45n teichoic acid in the cytosol. CDP-glycerol polyglycerophosphate glycerophosphotransferase, encoded by (Staphylococcus_epidermidis_NIHLM070__.RAST.CDS.164 or Staphylococcus_epidermidis_NIHLM070__.RAST.CDS.163) and Staphylococcus_epidermidis_NIHLM070__.RAST.CDS.2226. MetaNetX MNXR28650.
- 45 D-alanine + 45 ATP + Prenol-45n teichoic acid → 45 AMP + 45 H2O + 45 Diphosphate + Prenol-45n teichoic acid-alanine substituted in the cytosol. D-alanine-polyphosphoribitol ligase, encoded by Staphylococcus_epidermidis_NIHLM070__.RAST.CDS.2014 and Staphylococcus_epidermidis_NIHLM070__.RAST.CDS.2015 and Staphylococcus_epidermidis_NIHLM070__.RAST.CDS.2012 and Staphylococcus_epidermidis_NIHLM070__.RAST.CDS.2013. MetaNetX MNXR28649.
- Peptidoglycan polymer (n-1 subunits) + Prenol-45n teichoic acid-alanine substituted ⇌ glycerol teichoic acid (n=45), linked, D-ala substituted + Undecaprenyl phosphate in the cytosol. Teichoic acid D-alanine substituted export, encoded by (Staphylococcus_epidermidis_NIHLM070__.RAST.CDS.1836 or Staphylococcus_epidermidis_NIHLM070__.RAST.CDS.2227) and (Staphylococcus_epidermidis_NIHLM070__.RAST.CDS.2228 or Staphylococcus_epidermidis_NIHLM070__.RAST.CDS.1837). MetaNetX MNXR28654.
- UDP-N-acetyl-alpha-D-glucosamine(2-) + Undecaprenyl phosphate → UMP + Undecaprenyl diphospho N-acetyl-glucosamine in the cytosol. UDP-N-acetylglucosamine:undecaprenylphosphate N-acetylglucosamine -1-phosphate transferase (EC 2.7.8.33), encoded by Staphylococcus_epidermidis_NIHLM070__.RAST.CDS.2116. MetaNetX MNXR81467.
- H2O + 30 UDP-N-acetyl-D-galactosamine(2-) + 30 UDPglucose ⇌ minor teichoic acid (acetylgalactosamine glucose phosphate, n=30) + 30 UDP + 30 UMP in the cytosol. Minor teichoic acid synthesis (n=30), encoded by Staphylococcus_epidermidis_NIHLM070__.RAST.CDS.1724. MetaNetX MNXR84311.
- UDP-N-acetylmuramoyl-L-alanyl-gamma-D-glutamyl-L-lysyl-D-alanyl-D-alanine + Undecaprenyl phosphate → Undecaprenyl-diphospho-N-acetylmuramoyl-L-alanyl-gamma-D-glutamyl-L-lysyl-D-alanyl-D-alanine + UMP in the cytosol. phospho-N-acetylmuramoyl-pentapeptide-transferase (gamma-glutamate) (EC 2.7.8.13), encoded by Staphylococcus_epidermidis_NIHLM070__.RAST.CDS.282. MetaNetX MNXR55822.
- Undecaprenyl-diphospho-N-acetylmuramoyl-L-alanyl-gamma-D-glutamyl-L-lysyl-D-alanyl-D-alanine + UDP-N-acetyl-alpha-D-glucosamine(2-) → H+ + Undecaprenyl-diphospho-N-acetylmuramoyl-(N-acetylglucosamine)-L-alanyl-gamma-D-glutamyl-L-lysyl-D-alanyl-D-alanine + UDP in the cytosol. UDP-N-acetylglucosamine-N-acetylmuramyl-(pentapeptide)pyrophosphoryl-undecaprenol N-acetylglucosamine transferase (EC 2.4.1.227), encoded by Staphylococcus_epidermidis_NIHLM070__.RAST.CDS.725. MetaNetX MNXR55984.
- ATP + Ammonium + Undecaprenyl-diphospho-N-acetylmuramoyl-(N-acetylglucosamine)-L-alanyl-gamma-D-glutamyl-L-lysyl-D-alanyl-D-alanine → ADP + H+ + phosphate + Undecaprenyl-diphospho-N-acetylmuramoyl-(N-acetylglucosamine)-L-alanyl-D-isoglutaminyl-L-lysyl-D-alanyl-D-alanine in the cytosol. glutamine synthetase (uaaGgla) (EC 6.3.1.2), encoded by Staphylococcus_epidermidis_NIHLM070__.RAST.CDS.420. MetaNetX MNXR83020.
- Undecaprenyl phosphate + UDP-N-acetylmuramoyl-L-alanyl-D-glutamyl-meso-2,6-diaminopimeloyl-D-alanyl-D-alanine → Undecaprenyl-diphospho-N-acetylmuramoyl-L-alanyl-D-glutamyl-meso-2,6-diaminopimeloyl-D-alanyl-D-alanine + UMP in the cytosol. phospho-N-acetylmuramoyl-pentapeptide-transferase (meso-2,6-diaminopimelate) (EC 2.7.8.13), encoded by Staphylococcus_epidermidis_NIHLM070__.RAST.CDS.282. MetaNetX MNXR4101.
- UDP-N-acetyl-alpha-D-glucosamine(2-) + Undecaprenyl-diphospho-N-acetylmuramoyl-L-alanyl-D-glutamyl-meso-2,6-diaminopimeloyl-D-alanyl-D-alanine → H+ + Undecaprenyl-diphospho-N-acetylmuramoyl-(N-acetylglucosamine)-L-ala-D-glu-meso-2,6-diaminopimeloyl-D-ala-D-ala + UDP in the cytosol. UDP-N-acetylglucosamine-N-acetylmuramyl-(pentapeptide)pyrophosphoryl-undecaprenol N-acetylglucosamine transferase (EC 2.4.1.227), encoded by Staphylococcus_epidermidis_NIHLM070__.RAST.CDS.725. MetaNetX MNXR55985.
- ATP + Ammonium + Undecaprenyl-diphospho-N-acetylmuramoyl-(N-acetylglucosamine)-L-ala-D-glu-meso-2,6-diaminopimeloyl-D-ala-D-ala → ADP + H+ + phosphate + Undecaprenyl-diphospho-N-acetylmuramoyl-(N-acetylglucosamine)-L-alanyl-D-glutaminyl-meso-2,6-diaminopimeloyl-D-alanyl-D-alanine in the cytosol. glutamine synthetase (uaagmda) (EC 6.3.1.2), encoded by Staphylococcus_epidermidis_NIHLM070__.RAST.CDS.420. MetaNetX MNXR83021.
- Peptidoglycan polymer (n-1 subunits) + H+ + Undecaprenyl-diphospho-N-acetylmuramoyl-(N-acetylglucosamine)-L-ala-D-glu-meso-2,6-diaminopimeloyl-D-ala-D-ala → Peptidoglycan polymer (n subunits) + CO2 + Undecaprenyl diphosphate in the cytosol. Peptidoglycan subunit synthesis, encoded by Staphylococcus_epidermidis_NIHLM070__.RAST.CDS.1028 or Staphylococcus_epidermidis_NIHLM070__.RAST.CDS.754. MetaNetX MNXR67415.
- H2O + Undecaprenyl diphosphate → H+ + phosphate + Undecaprenyl phosphate in the cytosol. undecaprenyl-diphosphatase (EC 3.6.1.27), encoded by Staphylococcus_epidermidis_NIHLM070__.RAST.CDS.2186. MetaNetX MNXR55989.
- Peptidoglycan polymer (n-1 subunits) + Prenol-45n teichoic acid-glucose substituted ⇌ glycerol teichoic acid (n=45), linked, glucose substituted + Undecaprenyl phosphate in the cytosol. Teichoic acid glucose substituted export, encoded by (Staphylococcus_epidermidis_NIHLM070__.RAST.CDS.2227 or Staphylococcus_epidermidis_NIHLM070__.RAST.CDS.1836) and (Staphylococcus_epidermidis_NIHLM070__.RAST.CDS.1837 or Staphylococcus_epidermidis_NIHLM070__.RAST.CDS.2228). MetaNetX MNXR28653.
- Peptidoglycan polymer (n-1 subunits) + Prenol-45n teichoic acid ⇌ glycerol teichoic acid (n=45), linked, unsubstituted + Undecaprenyl phosphate in the cytosol. Teichoic acid unsubstituted export, encoded by (Staphylococcus_epidermidis_NIHLM070__.RAST.CDS.2227 or Staphylococcus_epidermidis_NIHLM070__.RAST.CDS.1836) and (Staphylococcus_epidermidis_NIHLM070__.RAST.CDS.2228 or Staphylococcus_epidermidis_NIHLM070__.RAST.CDS.1837). MetaNetX MNXR28652.
- Prenol-45n teichoic acid + 45 UDPglucose ⇌ 45 H+ + Prenol-45n teichoic acid-glucose substituted + 45 UDP in the cytosol. Polyglycerol-phosphate alpha-glucosyltransferase, encoded by Staphylococcus_epidermidis_NIHLM070__.RAST.CDS.2308 or Staphylococcus_epidermidis_NIHLM070__.RAST.CDS.1495 or Staphylococcus_epidermidis_NIHLM070__.RAST.CDS.1496 or Staphylococcus_epidermidis_NIHLM070__.RAST.CDS.1163. MetaNetX MNXR80491.
- Acetyl-CoA + D-Glucosamine 1-phosphate → N-Acetyl-D-glucosamine 1-phosphate + CoA + H+ in the cytosol. glucosamine-1-phosphate N-acetyltransferase (EC 2.3.1.157), encoded by Staphylococcus_epidermidis_NIHLM070__.RAST.CDS.1462 and Staphylococcus_epidermidis_NIHLM070__.RAST.CDS.1462. MetaNetX MNXR2417.
- ATP + Ammonium + Undecaprenyl-diphospho-N-acetylmuramoyl-(N-acetylglucosamine)-L-alanyl-D-glutamyl-L-lysyl-D-alanyl-D-alanine → ADP + H+ + phosphate + Undecaprenyl-diphospho-N-acetylmuramoyl-(N-acetylglucosamine)-L-alanyl-D-glutaminyl-L-lysyl-D-alanyl-D-alanine in the cytosol. glutamine synthetase (uaaAgld) (EC 6.3.1.2), encoded by Staphylococcus_epidermidis_NIHLM070__.RAST.CDS.420. MetaNetX MNXR83019.
- Glycerol 3-phosphate + fa6coa,Iso-C16:0 CoA Isohexadecanoyl-CoA ⇌ 1-hexadecanoyl-sn-glycerol 3-phosphate + CoA in the cytosol. Hexadecanoyl(palmitoyl)-glycerol-3-phosphate O-acyltransferase, encoded by Staphylococcus_epidermidis_NIHLM070__.RAST.CDS.513 and Staphylococcus_epidermidis_NIHLM070__.RAST.CDS.331. MetaNetX MNXR80496.
- 1,2-Diisoheptadecanoyl-sn-glycerol + UDPglucose ⇌ H+ + Monoglucosyl-1,2 diisoheptadecanoylglycerol + UDP in the cytosol. isoheptadecanoyl-UDP-glucosyltransferase (monoglucosyl), encoded by Staphylococcus_epidermidis_NIHLM070__.RAST.CDS.586. MetaNetX MNXR80528.
- Monoglucosyl-1,2 diisoheptadecanoylglycerol + UDPglucose ⇌ Diglucosyl-1,2 diisoheptadecanoylglycerol + H+ + UDP in the cytosol. isoheptadecanoyl-UDP-glucosyltransferase (diglucosyl), encoded by Staphylococcus_epidermidis_NIHLM070__.RAST.CDS.586. MetaNetX MNXR80519.
- 24 CDPglycerol + Diglucosyl-1,2 diisoheptadecanoylglycerol ⇌ 24 CMP + 24 H+ + Isoheptadecanoyllipoteichoic acid (n=24), linked, unsubstituted in the cytosol. isoheptadecanoyl-lipoteichoic acid synthesis (n=24), linked, unsubstituted (EC 2.7.8.12), encoded by Staphylococcus_epidermidis_NIHLM070__.RAST.CDS.163 or Staphylococcus_epidermidis_NIHLM070__.RAST.CDS.164. MetaNetX MNXR28749.
- Isoheptadecanoyllipoteichoic acid (n=24), linked, unsubstituted + 24 UDPglucose ⇌ 24 H+ + Isoheptadecanoyllipoteichoic acid (n=24), linked, glucose substituted + 24 UDP in the cytosol. Isoheptadecanoyl-lipoteichoic acid synthesis n=24 linked glucose substituted, encoded by Staphylococcus_epidermidis_NIHLM070__.RAST.CDS.1163 or Staphylococcus_epidermidis_NIHLM070__.RAST.CDS.1495 or Staphylococcus_epidermidis_NIHLM070__.RAST.CDS.2308 or Staphylococcus_epidermidis_NIHLM070__.RAST.CDS.1496. MetaNetX MNXR80537.
- 24 D-alanine + 24 ATP + Isoheptadecanoyllipoteichoic acid (n=24), linked, unsubstituted → 24 AMP + 24 H2O + Isoheptadecanoyllipoteichoic acid (n=24), linked, D-alanine substituted + 24 Diphosphate in the cytosol. Isoheptadecanoyl-lipoteichoic acid synthesis n=24 unlinked D-alanine substituted, encoded by Staphylococcus_epidermidis_NIHLM070__.RAST.CDS.2012. MetaNetX MNXR28776.
- Isoheptadecanoyllipoteichoic acid (n=24), linked, unsubstituted + 24 UDP-N-acetyl-alpha-D-glucosamine(2-) ⇌ 24 H+ + Isoheptadecanoyllipoteichoic acid (n=24), linked, N-acetyl-D-glucosamine + 24 UDP in the cytosol. isoheptadecanoyl-lipoteichoic acid synthesis (n=24), linked, N-acetylglucosamine substituted (EC 2.7.8.-), encoded by Staphylococcus_epidermidis_NIHLM070__.RAST.CDS.2116. MetaNetX MNXR67457.
- 1,2-Diisopentadecanoyl-sn-glycerol + UDPglucose ⇌ H+ + Monoglucosyl-1,2 diisopentadecanoylglycerol + UDP in the cytosol. isopentadecanoyl-UDP-glucosyltransferase (monoglucosyl), encoded by Staphylococcus_epidermidis_NIHLM070__.RAST.CDS.586. MetaNetX MNXR80531.
- Monoglucosyl-1,2 diisopentadecanoylglycerol + UDPglucose ⇌ Diglucosyl-1,2 diisopentadecanoylglycerol + H+ + UDP in the cytosol. isopentadecanoyl-UDP-glucosyltransferase (diglucosyl), encoded by Staphylococcus_epidermidis_NIHLM070__.RAST.CDS.586. MetaNetX MNXR80522.
- 24 CDPglycerol + Diglucosyl-1,2 diisopentadecanoylglycerol ⇌ 24 CMP + 24 H+ + Isopentadecanoyllipoteichoic acid (n=24), linked, unsubstituted in the cytosol. isopentadecanoyl-lipoteichoic acid synthesis (n=24), linked, unsubstituted (EC 2.7.8.12), encoded by Staphylococcus_epidermidis_NIHLM070__.RAST.CDS.164 or Staphylococcus_epidermidis_NIHLM070__.RAST.CDS.163. MetaNetX MNXR28752.
- Isopentadecanoyllipoteichoic acid (n=24), linked, unsubstituted + 24 UDPglucose ⇌ 24 H+ + Isopentadecanoyllipoteichoic acid (n=24), linked, glucose substituted + 24 UDP in the cytosol. Isopentadecanoyl-lipoteichoic acid synthesis n=24 linked glucose substituted, encoded by Staphylococcus_epidermidis_NIHLM070__.RAST.CDS.1496 or Staphylococcus_epidermidis_NIHLM070__.RAST.CDS.2308 or Staphylococcus_epidermidis_NIHLM070__.RAST.CDS.1495 or Staphylococcus_epidermidis_NIHLM070__.RAST.CDS.1163. MetaNetX MNXR80540.
- 24 D-alanine + 24 ATP + Isopentadecanoyllipoteichoic acid (n=24), linked, unsubstituted → 24 AMP + 24 H2O + Isopentadecanoyllipoteichoic acid (n=24), linked, D-alanine substituted + 24 Diphosphate in the cytosol. Isopentadecanoyl-lipoteichoic acid synthesis n=24 unlinked D-alanine substituted, encoded by Staphylococcus_epidermidis_NIHLM070__.RAST.CDS.2012. MetaNetX MNXR28779.
- Isopentadecanoyllipoteichoic acid (n=24), linked, unsubstituted + 24 UDP-N-acetyl-alpha-D-glucosamine(2-) ⇌ 24 H+ + Isopentadecanoyllipoteichoic acid (n=24), linked, N-acetyl-D-glucosamine + 24 UDP in the cytosol. isopentadecanoyl-lipoteichoic acid synthesis (n=24), linked, N-acetylglucosamine substituted (EC 2.7.8.-), encoded by Staphylococcus_epidermidis_NIHLM070__.RAST.CDS.2116. MetaNetX MNXR67460.
- 1,2-Diisotetradecanoyl-sn-glycerol + UDPglucose ⇌ H+ + Monoglucosyl-1,2 diisotetradecanoylglycerol + UDP in the cytosol. isotetradecanoyl-UDP-glucosyltransferase (monoglucosyl), encoded by Staphylococcus_epidermidis_NIHLM070__.RAST.CDS.586. MetaNetX MNXR80530.
- Monoglucosyl-1,2 diisotetradecanoylglycerol + UDPglucose ⇌ Diglucosyl-1,2 diisotetradecanoylglycerol + H+ + UDP in the cytosol. isotetradecanoyl-UDP-glucosyltransferase (diglucosyl), encoded by Staphylococcus_epidermidis_NIHLM070__.RAST.CDS.586. MetaNetX MNXR80521.
- 24 CDPglycerol + Diglucosyl-1,2 diisotetradecanoylglycerol ⇌ 24 CMP + 24 H+ + Isotetradecanoyllipoteichoic acid (n=24), linked, unsubstituted in the cytosol. isotetradecanoyl-lipoteichoic acid synthesis (n=24), linked, unsubstituted (EC 2.7.8.12), encoded by Staphylococcus_epidermidis_NIHLM070__.RAST.CDS.163 or Staphylococcus_epidermidis_NIHLM070__.RAST.CDS.164. MetaNetX MNXR28751.
- Isotetradecanoyllipoteichoic acid (n=24), linked, unsubstituted + 24 UDPglucose ⇌ 24 H+ + Isotetradecanoyllipoteichoic acid (n=24), linked, glucose substituted + 24 UDP in the cytosol. Isotetradecanoyl-lipoteichoic acid synthesis n=24 linked glucose substituted, encoded by Staphylococcus_epidermidis_NIHLM070__.RAST.CDS.1495 or Staphylococcus_epidermidis_NIHLM070__.RAST.CDS.2308 or Staphylococcus_epidermidis_NIHLM070__.RAST.CDS.1496 or Staphylococcus_epidermidis_NIHLM070__.RAST.CDS.1163. MetaNetX MNXR80539.
- 24 D-alanine + 24 ATP + Isotetradecanoyllipoteichoic acid (n=24), linked, unsubstituted → 24 AMP + 24 H2O + Isotetradecanoyllipoteichoic acid (n=24), linked, D-alanine substituted + 24 Diphosphate in the cytosol. Isotetradecanoyl-lipoteichoic acid synthesis n=24 unlinked D-alanine substituted, encoded by Staphylococcus_epidermidis_NIHLM070__.RAST.CDS.2012. MetaNetX MNXR28778.
- Isotetradecanoyllipoteichoic acid (n=24), linked, unsubstituted + 24 UDP-N-acetyl-alpha-D-glucosamine(2-) ⇌ 24 H+ + Isotetradecanoyllipoteichoic acid (n=24), linked, N-acetyl-D-glucosamine + 24 UDP in the cytosol. isotetradecanoyl-lipoteichoic acid synthesis (n=24), linked, N-acetylglucosamine substituted (EC 2.7.8.-), encoded by Staphylococcus_epidermidis_NIHLM070__.RAST.CDS.2116. MetaNetX MNXR67459.
- 1,2-Diisohexadecanoyl-sn-glycerol + UDPglucose ⇌ H+ + Monoglucosyl-1,2 diisohexadecanoylglycerol + UDP in the cytosol. isohexadecanoyl-UDP-glucosyltransferase (monoglucosyl), encoded by Staphylococcus_epidermidis_NIHLM070__.RAST.CDS.586. MetaNetX MNXR80533.
- Monoglucosyl-1,2 diisohexadecanoylglycerol + UDPglucose ⇌ Diglucosyl-1,2 diisohexadecanoylglycerol + H+ + UDP in the cytosol. isohexadecanoyl-UDP-glucosyltransferase (diglucosyl), encoded by Staphylococcus_epidermidis_NIHLM070__.RAST.CDS.586. MetaNetX MNXR80524.
- 24 CDPglycerol + Diglucosyl-1,2 diisohexadecanoylglycerol ⇌ 24 CMP + 24 H+ + Isohexadecanoyllipoteichoic acid (n=24), linked, unsubstituted in the cytosol. isohexadecanoyl-lipoteichoic acid synthesis (n=24), linked, unsubstituted (EC 2.7.8.12), encoded by Staphylococcus_epidermidis_NIHLM070__.RAST.CDS.163 or Staphylococcus_epidermidis_NIHLM070__.RAST.CDS.164. MetaNetX MNXR28754.
- Isohexadecanoyllipoteichoic acid (n=24), linked, unsubstituted + 24 UDPglucose ⇌ 24 H+ + Isohexadecanoyllipoteichoic acid (n=24), linked, glucose substituted + 24 UDP in the cytosol. Isohexadecanoyl-lipoteichoic acid synthesis n=24 linked glucose substituted, encoded by Staphylococcus_epidermidis_NIHLM070__.RAST.CDS.1496 or Staphylococcus_epidermidis_NIHLM070__.RAST.CDS.1495 or Staphylococcus_epidermidis_NIHLM070__.RAST.CDS.2308 or Staphylococcus_epidermidis_NIHLM070__.RAST.CDS.1163. MetaNetX MNXR80542.
- 24 D-alanine + 24 ATP + Isohexadecanoyllipoteichoic acid (n=24), linked, unsubstituted → 24 AMP + 24 H2O + Isohexadecanoyllipoteichoic acid (n=24), linked, D-alanine substituted + 24 Diphosphate in the cytosol. Isohexadecanoyl-lipoteichoic acid synthesis n=24 unlinked D-alanine substituted, encoded by Staphylococcus_epidermidis_NIHLM070__.RAST.CDS.2012. MetaNetX MNXR28781.
- Isohexadecanoyllipoteichoic acid (n=24), linked, unsubstituted + 24 UDP-N-acetyl-alpha-D-glucosamine(2-) ⇌ 24 H+ + Isohexadecanoyllipoteichoic acid (n=24), linked, N-acetyl-D-glucosamine + 24 UDP in the cytosol. isohexadecanoyl-lipoteichoic acid synthesis (n=24), linked, N-acetylglucosamine substituted (EC 2.7.8.-), encoded by Staphylococcus_epidermidis_NIHLM070__.RAST.CDS.2116. MetaNetX MNXR67462.
- 1,2-Diacyl-sn-glycerol (ditetradecanoyl, n-C14:0) + UDPglucose ⇌ H+ + Monoglucosyl-1,2 dimyristoylglycerol + UDP in the cytosol. Myristoyl-UDP-glucosyltransferase monoglucosyl, encoded by Staphylococcus_epidermidis_NIHLM070__.RAST.CDS.586. MetaNetX MNXR80526.
- Monoglucosyl-1,2 dimyristoylglycerol + UDPglucose ⇌ Diglucosyl-1,2 dimyristoylglycerol + H+ + UDP in the cytosol. Myristoyl-UDP-glucosyltransferase diglucosyl, encoded by Staphylococcus_epidermidis_NIHLM070__.RAST.CDS.586. MetaNetX MNXR80517.
- 24 CDPglycerol + Diglucosyl-1,2 dimyristoylglycerol ⇌ 24 CMP + 24 H+ + Myristoyllipoteichoic acid (n=24), linked, unsubstituted in the cytosol. myristoyl-lipoteichoic acid synthesis (n=24), linked, unsubstituted (EC 2.7.8.12), encoded by Staphylococcus_epidermidis_NIHLM070__.RAST.CDS.164 or Staphylococcus_epidermidis_NIHLM070__.RAST.CDS.163. MetaNetX MNXR28747.
- Myristoyllipoteichoic acid (n=24), linked, unsubstituted + 24 UDPglucose ⇌ 24 H+ + Myristoyllipoteichoic acid (n=24), linked, glucose substituted + 24 UDP in the cytosol. Myristoyl-lipoteichoic acid synthesis n=24 linked glucose substituted, encoded by Staphylococcus_epidermidis_NIHLM070__.RAST.CDS.1163 or Staphylococcus_epidermidis_NIHLM070__.RAST.CDS.1496 or Staphylococcus_epidermidis_NIHLM070__.RAST.CDS.2308 or Staphylococcus_epidermidis_NIHLM070__.RAST.CDS.1495. MetaNetX MNXR80535.
- 24 D-alanine + 24 ATP + Myristoyllipoteichoic acid (n=24), linked, unsubstituted → 24 AMP + 24 H2O + Myristoyllipoteichoic acid (n=24), linked, D-alanine substituted + 24 Diphosphate in the cytosol. Myristoyl-lipoteichoic acid synthesis n=24 unlinked D-alanine substituted, encoded by Staphylococcus_epidermidis_NIHLM070__.RAST.CDS.2012. MetaNetX MNXR94336.
- Myristoyllipoteichoic acid (n=24), linked, unsubstituted + 24 UDP-N-acetyl-alpha-D-glucosamine(2-) ⇌ 24 H+ + Myristoyllipoteichoic acid (n=24), linked, N-acetyl-D-glucosamine + 24 UDP in the cytosol. myristoyl-lipoteichoic acid synthesis (n=24), linked, N-acetylglucosamine substituted (EC 2.7.8.-), encoded by Staphylococcus_epidermidis_NIHLM070__.RAST.CDS.2116. MetaNetX MNXR67455.
- D-Glucosamine 1-phosphate ⇌ D-Glucosamine 6-phosphate in the cytosol. phosphoglucosamine mutase (EC 5.4.2.10), encoded by Staphylococcus_epidermidis_NIHLM070__.RAST.CDS.2467 or Staphylococcus_epidermidis_NIHLM070__.RAST.CDS.1162. MetaNetX MNXR4183.
- 1,2-Diacyl-sn-glycerol (dihexadecanoyl, n-C16:0) + UDPglucose ⇌ H+ + Monoglucosyl-1,2 dipalmitoylglycerol + UDP in the cytosol. Palmitoyl-UDP-glucosyltransferase monoglucosyl, encoded by Staphylococcus_epidermidis_NIHLM070__.RAST.CDS.586. MetaNetX MNXR80525.
- Monoglucosyl-1,2 dipalmitoylglycerol + UDPglucose ⇌ Diglucosyl-1,2 dipalmitoylglycerol + H+ + UDP in the cytosol. Palmitoyl-UDP-glucosyltransferase diglucosyl, encoded by Staphylococcus_epidermidis_NIHLM070__.RAST.CDS.586. MetaNetX MNXR80516.
- 24 CDPglycerol + Diglucosyl-1,2 dipalmitoylglycerol ⇌ 24 CMP + 24 H+ + Palmitoyllipoteichoic acid (n=24), linked, unsubstituted in the cytosol. palmitoyl-lipoteichoic acid synthesis (n=24), linked, unsubstituted (EC 2.7.8.12), encoded by Staphylococcus_epidermidis_NIHLM070__.RAST.CDS.164 or Staphylococcus_epidermidis_NIHLM070__.RAST.CDS.163. MetaNetX MNXR28746.
- Palmitoyllipoteichoic acid (n=24), linked, unsubstituted + 24 UDPglucose ⇌ 24 H+ + Palmitoyllipoteichoic acid (n=24), linked, glucose substituted + 24 UDP in the cytosol. Palmitoyl-lipoteichoic acid synthesis n=24 linked glucose substituted, encoded by Staphylococcus_epidermidis_NIHLM070__.RAST.CDS.1496 or Staphylococcus_epidermidis_NIHLM070__.RAST.CDS.2308 or Staphylococcus_epidermidis_NIHLM070__.RAST.CDS.1495 or Staphylococcus_epidermidis_NIHLM070__.RAST.CDS.1163. MetaNetX MNXR80534.
- 24 D-alanine + 24 ATP + Palmitoyllipoteichoic acid (n=24), linked, unsubstituted → 24 AMP + 24 H2O + Palmitoyllipoteichoic acid (n=24), linked, D-alanine substituted + 24 Diphosphate in the cytosol. Palmitoyl-lipoteichoic acid synthesis n=24 unlinked D-alanine substituted, encoded by Staphylococcus_epidermidis_NIHLM070__.RAST.CDS.2012. MetaNetX MNXR28773.
- Palmitoyllipoteichoic acid (n=24), linked, unsubstituted + 24 UDP-N-acetyl-alpha-D-glucosamine(2-) ⇌ 24 H+ + Palmitoyllipoteichoic acid (n=24), linked, N-acetyl-D-glucosamine + 24 UDP in the cytosol. palmitoyl-lipoteichoic acid synthesis (n=24), linked, N-acetylglucosamine substituted (EC 2.7.8.-), encoded by Staphylococcus_epidermidis_NIHLM070__.RAST.CDS.2116. MetaNetX MNXR67454.
- Glycerol 3-phosphate + Stearoyl-CoA (n-C18:0CoA) → 1-octadecanoyl-sn-glycerol 3-phosphate + CoA in the cytosol. Stearoyl-glycerol-3-phosphate O-acyltransferase, encoded by Staphylococcus_epidermidis_NIHLM070__.RAST.CDS.331 and Staphylococcus_epidermidis_NIHLM070__.RAST.CDS.513. MetaNetX MNXR92341.
- 1,2-Diacyl-sn-glycerol (dioctadecanoyl, n-C18:0) + UDPglucose → H+ + Monoglucosyl-1,2 distearoylglycerol + UDP in the cytosol. Stearoyl-UDP-glucosyltransferase monoglucosyl, encoded by Staphylococcus_epidermidis_NIHLM070__.RAST.CDS.586. MetaNetX MNXR94335.
- Monoglucosyl-1,2 distearoylglycerol + UDPglucose → Diglucosyl-1,2 distearoylglycerol + H+ + UDP in the cytosol. Stearoyl-UDP-glucosyltransferase diglucosyl, encoded by Staphylococcus_epidermidis_NIHLM070__.RAST.CDS.586. MetaNetX MNXR80518.
- 24 CDPglycerol + Diglucosyl-1,2 distearoylglycerol ⇌ 24 CMP + 24 H+ + Stearoyllipoteichoic acid (n=24), linked, unsubstituted in the cytosol. stearoyl-lipoteichoic acid synthesis (n=24), linked, unsubstituted (EC 2.7.8.12), encoded by Staphylococcus_epidermidis_NIHLM070__.RAST.CDS.163 or Staphylococcus_epidermidis_NIHLM070__.RAST.CDS.164. MetaNetX MNXR28748.
- Stearoyllipoteichoic acid (n=24), linked, unsubstituted + 24 UDPglucose ⇌ 24 H+ + Stearoyllipoteichoic acid (n=24), linked, glucose substituted + 24 UDP in the cytosol. Stearoyl-lipoteichoic acsd synthesis n=24 linked glucose substituted, encoded by Staphylococcus_epidermidis_NIHLM070__.RAST.CDS.1163 or Staphylococcus_epidermidis_NIHLM070__.RAST.CDS.1496 or Staphylococcus_epidermidis_NIHLM070__.RAST.CDS.1495 or Staphylococcus_epidermidis_NIHLM070__.RAST.CDS.2308. MetaNetX MNXR80536.
- 24 D-alanine + 24 ATP + Stearoyllipoteichoic acid (n=24), linked, unsubstituted → 24 AMP + 24 H2O + 24 Diphosphate + Stearoyllipoteichoic acid (n=24), linked, D-alanine substituted in the cytosol. Stearoyl-lipoteichoic acid synthesis n=24 unlinked D-alanine substituted, encoded by Staphylococcus_epidermidis_NIHLM070__.RAST.CDS.2012. MetaNetX MNXR28775.
- Stearoyllipoteichoic acid (n=24), linked, unsubstituted + 24 UDP-N-acetyl-alpha-D-glucosamine(2-) ⇌ 24 H+ + Stearoyllipoteichoic acid (n=24), linked, N-acetyl-D-glucosamine + 24 UDP in the cytosol. stearoyl-lipoteichoic acid synthesis (n=24), linked, N-acetylglucosamine substituted (EC 2.7.8.-), encoded by Staphylococcus_epidermidis_NIHLM070__.RAST.CDS.2116. MetaNetX MNXR67456.
- Glycerol 3-phosphate + Tetradecanoyl-CoA (n-C14:0CoA) ⇌ 1-tetradecanoyl-sn-glycerol 3-phosphate + CoA in the cytosol. Tetradecanoyl-CoA(myristoyl)-glycerol-3-phosphate O-acyltransferase, encoded by Staphylococcus_epidermidis_NIHLM070__.RAST.CDS.513 and Staphylococcus_epidermidis_NIHLM070__.RAST.CDS.331. MetaNetX MNXR28660.
- 24 CDPglycerol + Diglucosyl-1,2 dianteisopentadecanoylglycerol ⇌ Anteisopentadecanoyllipoteichoic acid (n=24), linked, unsubstituted + 24 CMP + 24 H+ in the cytosol. anteisopentadecanoyl-lipoteichoic acid synthesis (n=24), linked, unsubstituted (EC 2.7.8.12), encoded by Staphylococcus_epidermidis_NIHLM070__.RAST.CDS.163 or Staphylococcus_epidermidis_NIHLM070__.RAST.CDS.164. MetaNetX MNXR28753.
- Anteisopentadecanoyllipoteichoic acid (n=24), linked, unsubstituted + 24 UDPglucose ⇌ Anteisopentadecanoyllipoteichoic acid (n=24), linked, glucose substituted + 24 H+ + 24 UDP in the cytosol. Anteisopentadecanoyl-lipoteichoic acid synthesis n=24 linked glucose substituted, encoded by Staphylococcus_epidermidis_NIHLM070__.RAST.CDS.1163 or Staphylococcus_epidermidis_NIHLM070__.RAST.CDS.2308 or Staphylococcus_epidermidis_NIHLM070__.RAST.CDS.1495 or Staphylococcus_epidermidis_NIHLM070__.RAST.CDS.1496. MetaNetX MNXR80541.
- Anteisopentadecanoyllipoteichoic acid (n=24), linked, unsubstituted + 24 D-alanine + 24 ATP → Anteisopentadecanoyllipoteichoic acid (n=24), linked, D-alanine substituted + 24 AMP + 24 H2O + 24 Diphosphate in the cytosol. Anteisopentadecanoyl-lipoteichoic acid synthesis n=24 unlinked D-alanine substituted, encoded by Staphylococcus_epidermidis_NIHLM070__.RAST.CDS.2012. MetaNetX MNXR80543.
- Anteisopentadecanoyllipoteichoic acid (n=24), linked, unsubstituted + 24 UDP-N-acetyl-alpha-D-glucosamine(2-) ⇌ Anteisopentadecanoyllipoteichoic acid (n=24), linked, N-acetyl-D-glucosamine + 24 H+ + 24 UDP in the cytosol. anteisopentadecanoyl-lipoteichoic acid synthesis (n=24), linked, N-acetylglucosamine substituted (EC 2.7.8.-), encoded by Staphylococcus_epidermidis_NIHLM070__.RAST.CDS.2116. MetaNetX MNXR67461.
- 24 CDPglycerol + Diglucosyl-1,2 dianteisoheptadecanoylglycerol ⇌ Anteisoheptadecanoyllipoteichoic acid (n=24), linked, unsubstituted + 24 CMP + 24 H+ in the cytosol. anteisoheptadecanoyl-lipoteichoic acid synthesis (n=24), linked, unsubstituted (EC 2.7.8.12), encoded by Staphylococcus_epidermidis_NIHLM070__.RAST.CDS.163 or Staphylococcus_epidermidis_NIHLM070__.RAST.CDS.164. MetaNetX MNXR28750.
- Anteisoheptadecanoyllipoteichoic acid (n=24), linked, unsubstituted + 24 UDPglucose ⇌ Anteisoheptadecanoyllipoteichoic acid (n=24), linked, glucose substituted + 24 H+ + 24 UDP in the cytosol. Anteisoheptadecanoyl-lipoteichoic acid synthesis n=24 linked glucose substituted, encoded by Staphylococcus_epidermidis_NIHLM070__.RAST.CDS.1163 or Staphylococcus_epidermidis_NIHLM070__.RAST.CDS.1495 or Staphylococcus_epidermidis_NIHLM070__.RAST.CDS.2308 or Staphylococcus_epidermidis_NIHLM070__.RAST.CDS.1496. MetaNetX MNXR80538.
- Anteisoheptadecanoyllipoteichoic acid (n=24), linked, unsubstituted + 24 D-alanine + 24 ATP → Anteisoheptadecanoyllipoteichoic acid (n=24), linked, D-alanine substituted + 24 AMP + 24 H2O + 24 Diphosphate in the cytosol. Anteisoheptadecanoyl-lipoteichoic acid synthesis n=24 unlinked D-alanine substituted, encoded by Staphylococcus_epidermidis_NIHLM070__.RAST.CDS.2012. MetaNetX MNXR28777.
- Anteisoheptadecanoyllipoteichoic acid (n=24), linked, unsubstituted + 24 UDP-N-acetyl-alpha-D-glucosamine(2-) ⇌ Anteisoheptadecanoyllipoteichoic acid (n=24), linked, N-acetyl-D-glucosamine + 24 H+ + 24 UDP in the cytosol. anteisoheptadecanoyl-lipoteichoic acid synthesis (n=24), linked, N-acetylglucosamine substituted (EC 2.7.8.-), encoded by Staphylococcus_epidermidis_NIHLM070__.RAST.CDS.2116. MetaNetX MNXR67458.
- H+ + NADPH + UDP-N-acetyl-3-O-(1-carboxyvinyl)-D-glucosamine → NADP+ + UDP-N-acetylmuramate in the cytosol. UDP-N-acetylenolpyruvoylglucosamine reductase (EC 1.1.1.158), encoded by Staphylococcus_epidermidis_NIHLM070__.RAST.CDS.2126. MetaNetX MNXR55988.
- L-alanine + ATP + UDP-N-acetylmuramate → ADP + H+ + phosphate + UDP-N-acetylmuramoyl-L-alanine in the cytosol. UDP-N-acetylmuramoyl-L-alanine synthetase (EC 6.3.2.8), encoded by Staphylococcus_epidermidis_NIHLM070__.RAST.CDS.1034. MetaNetX MNXR55986.
- ATP + D-Glutamate + UDP-N-acetylmuramoyl-L-alanine → ADP + H+ + phosphate + UDP-N-acetylmuramoyl-L-alanyl-D-glutamate in the cytosol. UDP-N-acetylmuramoyl-L-alanyl-D-glutamate synthetase (EC 6.3.2.9), encoded by Staphylococcus_epidermidis_NIHLM070__.RAST.CDS.283. MetaNetX MNXR5205.
- meso-2,6-Diaminoheptanedioate + ATP + UDP-N-acetylmuramoyl-L-alanyl-D-glutamate → ADP + H+ + phosphate + UDP-N-acetylmuramoyl-L-alanyl-D-gamma-glutamyl-meso-2,6-diaminopimelate in the cytosol. UDP-N-acetylmuramoyl-L-alanyl-D-glutamyl-meso-2,6-diaminopimelate synthetase (EC 6.3.2.13), no gene assigned. MetaNetX MNXR5186.
- D-Alanyl-D-alanine + ATP + UDP-N-acetylmuramoyl-L-alanyl-D-gamma-glutamyl-meso-2,6-diaminopimelate → ADP + H+ + phosphate + UDP-N-acetylmuramoyl-L-alanyl-D-glutamyl-meso-2,6-diaminopimeloyl-D-alanyl-D-alanine in the cytosol. UDP-N-acetylmuramoyl-L-alanyl-D-glutamyl-meso-2,6-diaminopimeloyl-D-alanyl-D-alanine synthetase (EC 6.3.2.15), no gene assigned. MetaNetX MNXR5251.
- Farnesyl diphosphate + 8 Isopentenyl diphosphate → 8 Diphosphate + Undecaprenyl diphosphate in the cytosol. Undecaprenyl diphosphate synthase (EC 2.5.1.31), encoded by Staphylococcus_epidermidis_NIHLM070__.RAST.CDS.367. MetaNetX MNXR55990.